Biotin metabolism in Acinetobacter baumannii OIFC189
Subsystem of AGORA2 Acinetobacter baumannii OIFC189, a genome-scale metabolic model of Acinetobacter baumannii OIFC189, version 2.01. It holds 15 reactions and 7 genes.

reaction | equation | compartment | EC | gene rule | PMID
8-amino-7-oxononanoate synthase | L-alanine + H+ + Pimeloyl-CoA ⇌ 8-Amino-7-oxononanoate + CO2 + CoA | cytosol | 2.3.1.47 | - | -
adenosylmethionine-8-amino-7-oxononanoate transaminase | 8-Amino-7-oxononanoate + S-Adenosyl-L-methionine ⇌ S-Adenosyl-4-methylthio-2-oxobutanoate + 7,8-Diaminononanoate | cytosol | 2.6.1.62 | 903894.3.3512.peg | -
dethiobiotin synthase | ATP + CO2 + 7,8-Diaminononanoate → ADP + Dethiobiotin + 3 H+ + phosphate | cytosol | 6.3.3.3 | 903894.3.3515.peg | -
Biotin synthase | S-Adenosyl-L-methionine + Dethiobiotin + Sulfur → Biotin + 5-Deoxyadenosine + H+ + L-methionine | cytosol | 2.8.1.6 | 903894.3.592.peg | -
biotin-carboxyl-carrier-protein:carbon-dioxide ligase (ADP-forming) | Holocarboxylase (biotin covalent bound to Lys residue of apoC) + ATP + Bicarbonate → ADP + Carboxybiotin-carboxyl-carrier protein + H+ + phosphate | cytosol | - | unknown genes and (ACIN5189_RS06265 or ACIN5189_RS10480) and (ACIN5189_RS10475 or ACIN5189_RS06265) | -
Malonyl-CoA methyltransferase BioC | S-Adenosyl-L-methionine + Malonyl-CoA → S-Adenosyl-L-homocysteine + Malonyl-CoA methyl ester | cytosol | 2.1.1.197 | - | -
Malonyl-CoA condensation catalyzed by FabH | H+ + Malonyl-[acyl-carrier protein] + Malonyl-CoA methyl ester → 3-ketoglutaryl-ACP methyl ester + CO2 + CoA | cytosol | - | - | -
3-ketoacyl-ACP-reductase (FabG) | 3-ketoglutaryl-ACP methyl ester + H+ + NADPH → 3-hydroxyglutaryl-ACP methyl ester + NADP+ | cytosol | - | - | -
3-hydroxyacyl-ACP-dehydratase (FabZ) | 3-hydroxyglutaryl-ACP methyl ester → Enoylglutaryl-ACP methyl ester + H2O | cytosol | - | - | -
Enoyl-ACP-reductase (FabI) | Enoylglutaryl-ACP methyl ester + H+ + NADPH → Glutaryl-ACP methyl ester + NADP+ | cytosol | - | - | -
Glutaryl-ACP condensation catalyzed by FabB or FabF | Glutaryl-ACP methyl ester + H+ + Malonyl-[acyl-carrier protein] → 3-ketopimeloyl-ACP methyl ester + acyl carrier protein + CO2 | cytosol | - | - | -
3-ketoacyl-ACP-reductase (FabG) | 3-ketopimeloyl-ACP methyl ester + H+ + NADPH → 3-hydroxypimeloyl-ACP methyl ester + NADP+ | cytosol | - | - | -
3-hydroxyacyl-ACP-dehydratase (FabZ) | 3-hydroxypimeloyl-ACP methyl ester → Enoylpimeloyl-ACP methyl ester + H2O | cytosol | - | - | -
Enoyl-ACP-reductase (FabI) | Enoylpimeloyl-ACP methyl ester + H+ + NADPH → NADP+ + Pimeloyl-ACP methyl ester | cytosol | - | - | -
Cleavage of ester from pimeloyl-ACP methyl ester (BioH) | H2O + Pimeloyl-ACP methyl ester → H+ + methanol + Pimeloyl-ACP | cytosol | 3.1.1.85 | 903894.3.3511_6.peg | -

Genes: 903894.3.3512.peg, ACIN5189_RS06265, ACIN5189_RS10480, ACIN5189_RS10475, 903894.3.592.peg, 903894.3.3515.peg, 903894.3.3511_6.peg